Pyruvate metabolism in Streptococcus sp. HSISS3
Subsystem of 1316412.3 (emmamglass/Bacterial_Pathogens_GENRE_Database), a genome-scale metabolic model of Streptococcus sp. HSISS3. It holds 7 reactions and 15 genes.
The model file names no subsystems; reactions are grouped by the subsystem or pathway that their identifiers have in BiGG, VMH, KEGG or MetaCyc, so a group may be only a fragment of its pathway.
The model names genes by KEGG entries, such as stc:str1657. These are probably homologs, not this organism's own genes.

1. Pyruvate Formate Lyase (rxn34258_c), EC 2.3.1.54
   CoA + Pyruvate ⇌ Formate + Acetyl-CoA  (cytosol)
   Genes: stc:str1657 or ssr:SALIVB_1775

2. Glyoxalase Ii (rxn33079_c), EC 3.1.2.6
   (R)-S-Lactoylglutathione + H2O ⇌ D-Lactate + GSH + H+  (cytosol)
   Genes: ccb:Clocel_2069 or pmic:NW74_03580 or cbn:CbC4_1067 or phx:KGNDJEFE_00345 or sbac:BVH56_00405 or seqi:A6J79_08790

3. (R)-S-Lactoylglutathione methylglyoxal-lyase (isomerizing) (rxn38132_c), EC 4.4.1.5
   (R)-S-Lactoylglutathione ⇌ 2-Oxopropanal + GSH  (cytosol)
   Genes: mmed:Mame_04769 or stc:str1532

4. NTP:pyruvate O2-phosphotransferase (rxn01667_c), EC 2.7.1.40
   NTP + Pyruvate ⇌ NDP + Phosphoenolpyruvate + H+  (cytosol)
   Genes: ssr:SALIVB_1191

5. Phosphoenolpyruvate Carboxylase (rxn32421_c), EC 4.1.1.31
   H2O + CO2 + Phosphoenolpyruvate ⇌ Phosphate + Oxaloacetate + H+  (cytosol)
   Genes: seqi:A6J79_06740 or ssr:SALIVB_1313

6. Pyruvate:oxygen 2-oxidoreductase (phosphorylating) (rxn00152_c), EC 1.2.3.3
   O2 + Phosphate + Pyruvate + H+ → Acetylphosphate + CO2 + H2O2  (cytosol)
   Genes: ssah:HSISS4_00987

7. Acylphosphatase (rxn34196_c), EC 3.6.1.7
   H2O + Acetylphosphate → Phosphate + Acetate + H+  (cytosol)
   Genes: ssr:SALIVB_0266